A KEGG organism pathway
Organism: Maridesulfovibrio hydrothermalis (Prokaryotes > Bacteria > Thermodesulfobacteriota > Maridesulfovibrio)
Projected from a reference pathway through KEGG orthologs, so not all of it need apply to this organism.
Only part of this genome's gene assignments is listed here. (part 1 of 2)

Reaction sequence 1:
1. L-Aspartate => Iminoaspartate. L-Aspartate + Oxygen <=> Iminoaspartate + Hydrogen peroxide (R00481, EC 1.4.3.16). Catalysed by L-aspartate oxidase: DESAM_22279.
2. Iminoaspartate => Quinolinate. Quinolinate + 2 H2O + Orthophosphate <=> Iminoaspartate + Glycerone phosphate (R04292, EC 2.5.1.72). Catalysed by quinolinate synthase: nadA (DESAM_22280).
3. Quinolinate => Nicotinate D-ribonucleotide. Nicotinate D-ribonucleotide + Diphosphate + CO2 <=> Quinolinate + 5-Phospho-alpha-D-ribose 1-diphosphate (R03348, EC 2.4.2.19). Catalysed by nicotinate-nucleotide pyrophosphorylase (carboxylating): nadC (DESAM_22281).
4. Nicotinate D-ribonucleotide => Deamino-NAD+. ATP + Nicotinate D-ribonucleotide <=> Diphosphate + Deamino-NAD+ (R03005, EC 2.7.7.18). Catalysed by nicotinate-nucleotide adenylyltransferase: nadD (DESAM_10098).
5. Deamino-NAD+ => NAD+. ATP + Deamino-NAD+ + Ammonia <=> AMP + Diphosphate + NAD+ (R00189, EC 6.3.1.5). Catalysed by NAD+ synthase: DESAM_20019. Alternatively: ATP + Deamino-NAD+ + L-Glutamine + H2O <=> AMP + Diphosphate + NAD+ + L-Glutamate (R00257, EC 6.3.5.1). Catalysed by NAD+ synthase (glutamine-hydrolysing): nadE (DESAM_10151).

Reaction sequence 2:
1. Chorismate => 3-[(1-Carboxyvinyl)oxy]benzoate. Chorismate <=> 3-[(1-Carboxyvinyl)oxy]benzoate + H2O (R10666, EC 4.2.1.151). Catalysed by chorismate dehydratase: DESAM_22967.
2. 3-[(1-Carboxyvinyl)oxy]benzoate => 6-Amino-6-deoxyfutalosine. S-Adenosyl-L-methionine + 3-[(1-Carboxyvinyl)oxy]benzoate + H2O <=> 6-Amino-6-deoxyfutalosine + L-Methionine + HCO3- (R10667, EC 2.5.1.120). Catalysed by aminodeoxyfutalosine synthase: DESAM_22965.
3. 6-Amino-6-deoxyfutalosine => Futalosine. 6-Amino-6-deoxyfutalosine + H2O <=> Futalosine + Ammonia (R10695, EC 3.5.4.40). Catalysed by aminodeoxyfutalosine deaminase: DESAM_20709.
4. Futalosine => Dehypoxanthine futalosine. Futalosine + H2O <=> Dehypoxanthine futalosine + Hypoxanthine (R08587, EC 3.2.2.26). Catalysed by futalosine hydrolase: DESAM_20138.
5. Dehypoxanthine futalosine => Cyclic dehypoxanthine futalosine. Dehypoxanthine futalosine + S-Adenosyl-L-methionine <=> Cyclic dehypoxanthine futalosine + 5'-Deoxyadenosine + L-Methionine (R08588, EC 1.21.98.1). Catalysed by cyclic dehypoxanthinyl futalosine synthase: cofH (DESAM_22966).
6. Cyclic dehypoxanthine futalosine => 1,4-Dihydroxy-6-naphthoate. Cyclic dehypoxanthine futalosine <=> 1,4-Dihydroxy-6-naphthoate + Glycerone (R08589, EC 4.1.99.29). Catalysed by 5,8-dihydroxy-2-naphthoate synthase: DESAM_22964.

Reaction sequence 3:
1. UMP <=> UDP. ATP + UMP <=> ADP + UDP (R00158, EC 2.7.4.22). Catalysed by uridylate kinase: pyrH (DESAM_22911).
2. UDP <=> UTP. ATP + UDP <=> ADP + UTP (R00156, EC 2.7.4.6). Catalysed by nucleoside-diphosphate kinase: ndk (DESAM_22031).
3. UTP => CTP. ATP + UTP + Ammonia <=> ADP + Orthophosphate + CTP (R00571, EC 6.3.4.2). Catalysed by CTP synthase: pyrG (DESAM_21968). Alternatively: ATP + UTP + L-Glutamine + H2O <=> ADP + Orthophosphate + CTP + L-Glutamate (R00573, EC 6.3.4.2). Catalysed by CTP synthase: pyrG.
4. CTP <=> CDP. ATP + CDP <=> ADP + CTP (R00570, EC 2.7.4.6). Catalysed by nucleoside-diphosphate kinase: ndk.

Reaction sequence 4:
1. Pimeloyl-[acyl-carrier protein] => 8-Amino-7-oxononanoate. Pimeloyl-[acyl-carrier protein] + L-Alanine <=> 8-Amino-7-oxononanoate + Acyl-carrier protein + CO2 (R10124, EC 2.3.1.47). Catalysed by 8-amino-7-oxononanoate synthase: bioF (DESAM_22828).
2. New starting compound: Pimeloyl-CoA => 8-Amino-7-oxononanoate. Pimeloyl-CoA + L-Alanine <=> 8-Amino-7-oxononanoate + CoA + CO2 (R03210, EC 2.3.1.47). Catalysed by 8-amino-7-oxononanoate synthase: bioF.
3. 8-Amino-7-oxononanoate => 7,8-Diaminononanoate. S-Adenosyl-L-methionine + 8-Amino-7-oxononanoate <=> S-Adenosyl-4-methylthio-2-oxobutanoate + 7,8-Diaminononanoate (R03231, EC 2.6.1.62). Catalysed by adenosylmethionine---8-amino-7-oxononanoate aminotransferase: bioA (DESAM_21598).
4. 7,8-Diaminononanoate => Dethiobiotin. ATP + 7,8-Diaminononanoate + CO2 <=> ADP + Orthophosphate + Dethiobiotin (R03182, EC 6.3.3.3). Catalysed by dethiobiotin synthetase: DESAM_21597.
5. Dethiobiotin => Biotin. Dethiobiotin + Sulfur donor + 2 S-Adenosyl-L-methionine + 2 e- + 2 H+ <=> Biotin + 2 L-Methionine + 2 5'-Deoxyadenosine (R01078, EC 2.8.1.6). Catalysed by biotin synthase: bioB (DESAM_21599), DESAM_22764.

Reaction sequence 5:
1. GTP => (8S)-3',8-Cyclo-7,8-dihydroguanosine 5'-triphosphate. GTP + S-Adenosyl-L-methionine + Reduced acceptor <=> (8S)-3',8-Cyclo-7,8-dihydroguanosine 5'-triphosphate + 5'-Deoxyadenosine + L-Methionine + Acceptor (R09394, EC 4.1.99.22). Catalysed by GTP 3',8-cyclase: moaA (DESAM_23105).
2. (8S)-3',8-Cyclo-7,8-dihydroguanosine 5'-triphosphate => Precursor Z. (8S)-3',8-Cyclo-7,8-dihydroguanosine 5'-triphosphate + H2O <=> Precursor Z + Diphosphate (R11372, EC 4.6.1.17). Catalysed by cyclic pyranopterin monophosphate synthase: moaC (DESAM_22680).
3. Precursor Z => Molybdopterin. Precursor Z + 2 Thiocarboxy-[sulfur-carrier protein] <=> Molybdopterin + 2 Sulfur-carrier protein (R09395, EC 2.8.1.12). Catalysed by molybdopterin synthase catalytic subunit: DESAM_22712.
4. Molybdopterin => Adenylated molybdopterin. ATP + Molybdopterin <=> Diphosphate + Adenylated molybdopterin (R09726, EC 2.7.7.75). Catalysed by molybdopterin adenylyltransferase: DESAM_22719.
5. Adenylated molybdopterin => Molybdoenzyme molybdenum cofactor. Adenylated molybdopterin + Molybdate <=> Molybdoenzyme molybdenum cofactor + AMP + H2O (R09735, EC 2.10.1.1). Catalysed by molybdopterin molybdotransferase: DESAM_20071, DESAM_20072, DESAM_21286.

Reaction sequence 6:
1. IMP => N6-(1,2-Dicarboxyethyl)-AMP. GTP + IMP + L-Aspartate <=> GDP + Orthophosphate + N6-(1,2-Dicarboxyethyl)-AMP (R01135, EC 6.3.4.4). Catalysed by adenylosuccinate synthase: purA (DESAM_22814).
2. N6-(1,2-Dicarboxyethyl)-AMP => AMP. N6-(1,2-Dicarboxyethyl)-AMP <=> Fumarate + AMP (R01083, EC 4.3.2.2). Catalysed by adenylosuccinate lyase: purB (DESAM_21238).
3. AMP => ADP. ATP + AMP <=> 2 ADP (R00127, EC 2.7.4.3). Catalysed by adenylate kinase: adk (DESAM_22283).
4. ADP => ATP. ATP + NDP <=> ADP + Nucleoside triphosphate (R00331, EC 2.7.4.6). Catalysed by nucleoside-diphosphate kinase: ndk.

Reaction sequence 7:
1. Octanoyl-[acp] => [Lipoyl-carrier protein E2]-N6-octanoyl-L-lysine. Octanoyl-[acp] + Lipoyl-carrier protein E2 <=> [Lipoyl-carrier protein E2]-N6-octanoyl-L-lysine + Acyl-carrier protein (R12427, EC 2.3.1.181). Catalysed by lipoyl(octanoyl) transferase: lipB (DESAM_21637).
2. [Lipoyl-carrier protein E2]-N6-octanoyl-L-lysine => Enzyme N6-(dihydrolipoyl)lysine. [Lipoyl-carrier protein E2]-N6-octanoyl-L-lysine + [Fe-S] cluster scaffold protein carrying a [4Fe-4S]2+ cluster + 2 S-Adenosyl-L-methionine + 2 Reduced [2Fe-2S] ferredoxin + 8 H+ <=> Enzyme N6-(dihydrolipoyl)lysine + [Fe-S] cluster scaffold protein + 2 Hydrogen sulfide + 4 Fe2+ + 2 L-Methionine + 2 5'-Deoxyadenosine + 2 Oxidized [2Fe-2S] ferredoxin (R12423, EC 2.8.1.8). Catalysed by lipoyl synthase: lipA (DESAM_21636).
3. From the substrate of step 1: Octanoyl-[acp] => [Glycine cleavage system H]-N6-octanoyl-L-lysine. Octanoyl-[acp] + Glycine cleavage system H <=> [Glycine cleavage system H]-N6-octanoyl-L-lysine + Acyl-carrier protein (R12428, EC 2.3.1.181). Catalysed by lipoyl(octanoyl) transferase: lipB.
4. [Glycine cleavage system H]-N6-octanoyl-L-lysine => Dihydrolipoylprotein. [Glycine cleavage system H]-N6-octanoyl-L-lysine + [Fe-S] cluster scaffold protein carrying a [4Fe-4S]2+ cluster + 2 S-Adenosyl-L-methionine + 2 Reduced [2Fe-2S] ferredoxin + 8 H+ <=> Dihydrolipoylprotein + [Fe-S] cluster scaffold protein + 2 Hydrogen sulfide + 4 Fe2+ + 2 L-Methionine + 2 5'-Deoxyadenosine + 2 Oxidized [2Fe-2S] ferredoxin (R12424, EC 2.8.1.8). Catalysed by lipoyl synthase: lipA.

Reaction sequence 8:
1. Siroheme => 12,18-Didecarboxysiroheme. Siroheme <=> 12,18-Didecarboxysiroheme + 2 CO2 (R12000, EC 4.1.1.111). Catalysed by siroheme decarboxylase: DESAM_20148, DESAM_22935.
2. 12,18-Didecarboxysiroheme <=> Fe-coproporphyrin III (R12001). Catalysed by Fe-coproporphyrin III synthase: DESAM_22932.
3. Fe-coproporphyrin III => Heme. Fe-coproporphyrin III + 2 S-Adenosyl-L-methionine <=> Heme + 2 CO2 + 2 5'-Deoxyadenosine + 2 L-Methionine (R12002, EC 1.3.98.6). Catalysed by AdoMet-dependent heme synthase: DESAM_22934.

Reaction sequence 9 (genes listed for only part of it):
1. Uroporphyrinogen III => Precorrin 2. 2 S-Adenosyl-L-methionine + Uroporphyrinogen III <=> 2 S-Adenosyl-L-homocysteine + Precorrin 2 (R03194, EC 2.1.1.107). Catalysed by uroporphyrinogen III methyltransferase / synthase: DESAM_20479.
2. Precorrin 2 => Sirohydrochlorin. Precorrin 2 + NAD+ <=> Sirohydrochlorin + NADH + H+ (R03947, EC 1.3.1.76). Catalysed by precorrin-2 dehydrogenase: DESAM_22288.
3. Sirohydrochlorin => Cobalt-sirohydrochlorin. Sirohydrochlorin + Cobalt ion <=> Cobalt-sirohydrochlorin + 2 H+ (R05807, EC 4.99.1.3). Catalysed by sirohydrochlorin cobaltochelatase: DESAM_21640, cbiKp (DESAM_21928).
4. Cobalt-sirohydrochlorin => Cobalt-factor III. Cobalt-sirohydrochlorin + S-Adenosyl-L-methionine <=> Cobalt-factor III + S-Adenosyl-L-homocysteine (R05808, EC 2.1.1.151). Catalysed by precorrin-2/cobalt-factor-2 C20-methyltransferase: DESAM_21932.
5. Cobalt-factor III => Cobalt-precorrin 4. S-Adenosyl-L-methionine + Cobalt-factor III + Reduced acceptor <=> S-Adenosyl-L-homocysteine + Cobalt-precorrin 4 + Acceptor (R11580, EC 2.1.1.272). Catalysed by precorrin-3B C17-methyltransferase / cobalt-factor III methyltransferase: cbiH (DESAM_20145).
6. Cobalt-precorrin 4 => Cobalt-precorrin 5A. Cobalt-precorrin 4 + S-Adenosyl-L-methionine <=> Cobalt-precorrin 5A + S-Adenosyl-L-homocysteine (R05810, EC 2.1.1.271). Catalysed by precorrin-4/cobalt-precorrin-4 C11-methyltransferase: cbiF (DESAM_20470).
7. Cobalt-precorrin 5A => Cobalt-precorrin 5B. Cobalt-precorrin 5A + H2O <=> Cobalt-precorrin 5B + Acetaldehyde (R07772, EC 3.7.1.12). Catalysed by cobalt-precorrin 5A hydrolase: DESAM_20146.
8. Cobalt-precorrin 5B => Cobalt-precorrin 6. Cobalt-precorrin 5B + S-Adenosyl-L-methionine <=> Cobalt-precorrin 6 + S-Adenosyl-L-homocysteine (R07773, EC 2.1.1.195). Catalysed by cobalt-precorrin-5B (C1)-methyltransferase: cbiD (DESAM_20466).
9. Cobalt-precorrin 6 => Cobalt-dihydro-precorrin 6. Reaction R05812.
10. Cobalt-dihydro-precorrin 6 => Cobalt-precorrin 7. Cobalt-dihydro-precorrin 6 + S-Adenosyl-L-methionine <=> Cobalt-precorrin 7 + S-Adenosyl-L-homocysteine + CO2 (R07774, EC 2.1.1.196). Catalysed by precorrin-6B C5,15-methyltransferase / cobalt-precorrin-6B C5,C15-methyltransferase: DESAM_20469.
11. Cobalt-precorrin 7 => Cobalt-precorrin 8. Cobalt-precorrin 7 + S-Adenosyl-L-methionine <=> Cobalt-precorrin 8 + S-Adenosyl-L-homocysteine (R07775, EC 2.1.1.289). Catalysed by precorrin-6B C5,15-methyltransferase / cobalt-precorrin-6B C5,C15-methyltransferase: DESAM_20469.
12. Cobalt-precorrin 8 <=> Cobyrinate (R05814, EC 5.4.99.60). Catalysed by precorrin-8X/cobalt-precorrin-8 methylmutase: cbiC (DESAM_10086).
13. Cobyrinate => Cob(II)yrinate a,c diamide. Cobyrinate + 2 L-Glutamine + 2 ATP + 2 H2O <=> Cob(II)yrinate a,c diamide + 2 L-Glutamate + 2 ADP + 2 Orthophosphate (R05815, EC 6.3.5.11). Catalysed by cobyrinic acid a,c-diamide synthase: DESAM_20114, cobB (DESAM_20464).

Reaction sequence 10 (genes listed for only part of it):
1. Malonyl-[acyl-carrier protein] => Malonyl-[acp] methyl ester. S-Adenosyl-L-methionine + Malonyl-[acyl-carrier protein] <=> S-Adenosyl-L-homocysteine + Malonyl-[acp] methyl ester (R09543, EC 2.1.1.197). Catalysed by malonyl-CoA O-methyltransferase: DESAM_22826.
2. Malonyl-[acp] methyl ester => 3-Ketoglutaryl-[acp] methyl ester. Malonyl-[acp] methyl ester + Malonyl-[acyl-carrier protein] <=> 3-Ketoglutaryl-[acp] methyl ester + CO2 + Acyl-carrier protein (R10115, EC 2.3.1.179, 2.3.1.41). Catalysed by 3-oxoacyl-[acyl-carrier-protein] synthase I: fabB (DESAM_21155); 3-oxoacyl-[acyl-carrier-protein] synthase II: fabF (DESAM_20244), DESAM_21137, FabF (DESAM_21153).
3. 3-Ketoglutaryl-[acp] methyl ester => 3-Hydroxyglutaryl-[acp] methyl ester. 3-Ketoglutaryl-[acp] methyl ester + NADPH + H+ <=> 3-Hydroxyglutaryl-[acp] methyl ester + NADP+ (R10116, EC 1.1.1.100). Catalysed by 3-oxoacyl-[acyl-carrier protein] reductase: fabG (DESAM_20242), fabG (DESAM_21156), DESAM_22147.
4. 3-Hydroxyglutaryl-[acp] methyl ester => Enoylglutaryl-[acp] methyl ester. 3-Hydroxyglutaryl-[acp] methyl ester <=> Enoylglutaryl-[acp] methyl ester + H2O (R10117, EC 4.2.1.59). Catalysed by 3-hydroxyacyl-[acyl-carrier-protein] dehydratase: fabZ (DESAM_10060), DESAM_21144.
5. Enoylglutaryl-[acp] methyl ester => Glutaryl-[acp] methyl ester. Enoylglutaryl-[acp] methyl ester + NADPH + H+ <=> Glutaryl-[acp] methyl ester + NADP+ (R10118, EC 1.3.1.10). Catalysed by enoyl-[acyl-carrier protein] reductase I: fabI (DESAM_22228).
6. Glutaryl-[acp] methyl ester => 3-Ketopimeloyl-[acp] methyl ester. Glutaryl-[acp] methyl ester + Malonyl-[acyl-carrier protein] <=> 3-Ketopimeloyl-[acp] methyl ester + CO2 + Acyl-carrier protein (R10119, EC 2.3.1.179, 2.3.1.41). Catalysed by 3-oxoacyl-[acyl-carrier-protein] synthase I: fabB; 3-oxoacyl-[acyl-carrier-protein] synthase II: fabF, DESAM_21137, FabF.
7. 3-Ketopimeloyl-[acp] methyl ester => 3-Hydroxypimeloyl-[acp] methyl ester. 3-Ketopimeloyl-[acp] methyl ester + NADPH + H+ <=> 3-Hydroxypimeloyl-[acp] methyl ester + NADP+ (R10120, EC 1.1.1.100). Catalysed by 3-oxoacyl-[acyl-carrier protein] reductase: fabG, DESAM_22147.
8. 3-Hydroxypimeloyl-[acp] methyl ester => Enoylpimeloyl-[acp] methyl ester. 3-Hydroxypimeloyl-[acp] methyl ester <=> Enoylpimeloyl-[acp] methyl ester + H2O (R10121, EC 4.2.1.59). Catalysed by 3-hydroxyacyl-[acyl-carrier-protein] dehydratase: fabZ, DESAM_21144.
9. Enoylpimeloyl-[acp] methyl ester => Pimeloyl-[acyl-carrier protein] methyl ester. Enoylpimeloyl-[acp] methyl ester + NADPH + H+ <=> Pimeloyl-[acyl-carrier protein] methyl ester + NADP+ (R10122, EC 1.3.1.10). Catalysed by enoyl-[acyl-carrier protein] reductase I: fabI.
10. Pimeloyl-[acyl-carrier protein] methyl ester => Pimeloyl-[acyl-carrier protein]. Reaction R09725.

Reaction sequence 11 (genes listed for only part of it):
1. GTP => 2,5-Diamino-6-(5-phospho-D-ribosylamino)pyrimidin-4(3H)-one. GTP + 4 H2O <=> Formate + 2,5-Diamino-6-(5-phospho-D-ribosylamino)pyrimidin-4(3H)-one + 2 Orthophosphate (R00425, EC 3.5.4.25). Catalysed by 3,4-dihydroxy 2-butanone 4-phosphate synthase / GTP cyclohydrolase II: ribAB (DESAM_20250).
2. 2,5-Diamino-6-(5-phospho-D-ribosylamino)pyrimidin-4(3H)-one => 5-Amino-6-(5'-phosphoribosylamino)uracil. 2,5-Diamino-6-(5-phospho-D-ribosylamino)pyrimidin-4(3H)-one + H2O <=> 5-Amino-6-(5'-phosphoribosylamino)uracil + Ammonia (R03459, EC 3.5.4.26). Catalysed by diaminohydroxyphosphoribosylaminopyrimidine deaminase / 5-amino-6-(5-phosphoribosylamino)uracil reductase: DESAM_20247.
3. 5-Amino-6-(5'-phosphoribosylamino)uracil => 5-Amino-6-(5'-phospho-D-ribitylamino)uracil. 5-Amino-6-(5'-phospho-D-ribitylamino)uracil + NADP+ <=> 5-Amino-6-(5'-phosphoribosylamino)uracil + NADPH + H+ (R03458, EC 1.1.1.193). Catalysed by diaminohydroxyphosphoribosylaminopyrimidine deaminase / 5-amino-6-(5-phosphoribosylamino)uracil reductase: DESAM_20247.
4. 5-Amino-6-(5'-phospho-D-ribitylamino)uracil => 5-Amino-6-(1-D-ribitylamino)uracil. Reaction R07280.
5. New starting compound: D-Ribulose 5-phosphate => L-3,4-Dihydroxybutan-2-one 4-phosphate. D-Ribulose 5-phosphate <=> L-3,4-Dihydroxybutan-2-one 4-phosphate + Formate (R07281, EC 4.1.99.12). Catalysed by 3,4-dihydroxy 2-butanone 4-phosphate synthase: ribB (DESAM_22405); 3,4-dihydroxy 2-butanone 4-phosphate synthase / GTP cyclohydrolase II: ribAB.
6. 5-Amino-6-(1-D-ribitylamino)uracil + L-3,4-Dihydroxybutan-2-one 4-phosphate => 6,7-Dimethyl-8-(D-ribityl)lumazine. 5-Amino-6-(1-D-ribitylamino)uracil + L-3,4-Dihydroxybutan-2-one 4-phosphate <=> 6,7-Dimethyl-8-(D-ribityl)lumazine + 2 H2O + Orthophosphate (R04457, EC 2.5.1.78). Catalysed by 6,7-dimethyl-8-ribityllumazine synthase: ribH (DESAM_20251).
7. 6,7-Dimethyl-8-(D-ribityl)lumazine => Riboflavin. 2 6,7-Dimethyl-8-(D-ribityl)lumazine <=> Riboflavin + 5-Amino-6-(1-D-ribitylamino)uracil (R00066, EC 2.5.1.9). Catalysed by riboflavin synthase: ribE (DESAM_20248).
8. Riboflavin => FMN. ATP + Riboflavin <=> ADP + FMN (R00549, EC 2.7.1.26). Catalysed by riboflavin kinase / FMN adenylyltransferase: DESAM_23140.
9. FMN => FAD. ATP + FMN <=> Diphosphate + FAD (R00161, EC 2.7.7.2). Catalysed by riboflavin kinase / FMN adenylyltransferase: DESAM_23140.

Reaction sequence 12 (genes listed for only part of it):
1. Cob(II)yrinate a,c diamide => Adenosyl cobyrinate a,c diamide. Reaction R12184.
2. Adenosyl cobyrinate a,c diamide => Adenosyl cobyrinate hexaamide. Adenosyl cobyrinate a,c diamide + 4 L-Glutamine + 4 ATP + 4 H2O <=> Adenosyl cobyrinate hexaamide + 4 L-Glutamate + 4 Orthophosphate + 4 ADP (R05225, EC 6.3.5.10). Catalysed by adenosylcobyric acid synthase: cobDQ (DESAM_21023).
3. Adenosyl cobyrinate hexaamide => Adenosyl cobinamide. ATP + Adenosyl cobyrinate hexaamide + (R)-1-Aminopropan-2-ol <=> ADP + Orthophosphate + Adenosyl cobinamide (R07302, EC 6.3.1.10). Catalysed by adenosylcobinamide-phosphate synthase: cobD (DESAM_22027).
4. Adenosyl cobinamide => Adenosyl cobinamide phosphate. Adenosyl cobinamide + ATP <=> Adenosyl cobinamide phosphate + ADP (R05221, EC 2.7.1.156). Catalysed by adenosylcobinamide kinase / adenosylcobinamide-phosphate guanylyltransferase: DESAM_23169. Alternatively: Adenosyl cobinamide + GTP <=> Adenosyl cobinamide phosphate + GDP (R06558, EC 2.7.1.156). Catalysed by adenosylcobinamide kinase / adenosylcobinamide-phosphate guanylyltransferase: DESAM_23169.
- Alternative to steps 3-4: Adenosyl cobyrinate hexaamide => Adenosyl cobinamide phosphate. Adenosyl cobyrinate hexaamide + D-1-Aminopropan-2-ol O-phosphate + ATP <=> Adenosyl cobinamide phosphate + ADP + Orthophosphate (R06529, EC 6.3.1.10). Catalysed by adenosylcobinamide-phosphate synthase: cobD.
5. Adenosyl cobinamide phosphate => Adenosine-GDP-cobinamide. Adenosyl cobinamide phosphate + GTP <=> Adenosine-GDP-cobinamide + Diphosphate (R05222, EC 2.7.7.62). Catalysed by adenosylcobinamide kinase / adenosylcobinamide-phosphate guanylyltransferase: DESAM_23169.
6. New starting compound: Dimethylbenzimidazole => N1-(5-Phospho-alpha-D-ribosyl)-5,6-dimethylbenzimidazole. Nicotinate D-ribonucleotide + Dimethylbenzimidazole <=> Nicotinate + N1-(5-Phospho-alpha-D-ribosyl)-5,6-dimethylbenzimidazole + H+ (R04148, EC 2.4.2.21). Catalysed by nicotinate-nucleotide--dimethylbenzimidazole phosphoribosyltransferase: cobT (DESAM_20265).
7. N1-(5-Phospho-alpha-D-ribosyl)-5,6-dimethylbenzimidazole => alpha-Ribazole. Reaction R04594.

The pathway described above: Biosynthesis of cofactors - Maridesulfovibrio hydrothermalis
KEGG pathway dhy01240
Class: Pathway map
